Cardiolipin Biosynthesis CL(i-12:0/a-17:0/i-18:0/18:2(9Z,11Z))[rac] (SMP0367545)

Organism: Homo sapiens
Category: Metabolite Pathway / Metabolic

Description
Cardiolipin (CL) is an important component of the inner mitochondrial membrane where it constitutes about 20% of the total lipid composition. It is essential for the optimal function of numerous enzymes that are involved in mitochondrial energy metabolism (Wikipedia). Cardiolipin biosynthesis occurs mainly in the mitochondria, but there also exists an alternative synthesis route for CDP-diacylglycerol that takes place in the endoplasmic reticulum. This second route may supplement this pathway. All membrane-localized enzymes are coloured dark green in the image. First, dihydroxyacetone phosphate (or glycerone phosphate) from glycolysis is used by the cytosolic enzyme glycerol-3-phosphate dehydrogenase [NAD(+)] to synthesize sn-glycerol 3-phosphate. Second, the mitochondrial outer membrane enzyme glycerol-3-phosphate acyltransferase esterifies an acyl-group to the sn-1 position of sn-glycerol 3-phosphate to form 1-acyl-sn-glycerol 3-phosphate (lysophosphatidic acid or LPA). Third, the enzyme 1-acyl-sn-glycerol-3-phosphate acyltransferase converts LPA into phosphatidic acid (PA or 1,2-diacyl-sn-glycerol 3-phosphate) by esterifying an acyl-group to the sn-2 position of the glycerol backbone. PA is then transferred to the inner mitochondrial membrane to continue cardiolipin synthesis. Fourth, magnesium-dependent phosphatidate cytidylyltransferase catalyzes the conversion of PA into CDP-diacylglycerol. Fifth, CDP-diacylglycerol--glycerol-3-phosphate 3-phosphatidyltransferase synthesizes phosphatidylglycerophosphate (PGP). Sixth, phosphatidylglycerophosphatase and protein-tyrosine phosphatase dephosphorylates PGP to form phosphatidylglycerol (PG). Last, cardiolipin synthase catalyzes the synthesis of cardiolipin by transferring a phosphatidyl group from a second CDP-diacylglycerol to PG. It requires a divalent metal cation cofactor.

Reactions among these elements
1. Dihydroxyacetone phosphate + NADH => Glycerol 3-phosphate + NAD; catalysed by Glycerol-3-phosphate dehydrogenase [NAD(+)], cytoplasmic (GPD1)
2. Isododecanoyl-CoA + Glycerol 3-phosphate => Coenzyme A + LysoPA(i-12:0/0:0); catalysed by Glycerol-3-phosphate acyltransferase (GPAM)
3. LysoPA(i-12:0/0:0) + Anteisoheptadecanoyl-CoA => PA(i-12:0/a-17:0) + Coenzyme A; catalysed by 1-Acyl-sn-glycerol-3-phosphate acyltransferase epsilon (AGPAT5)
4. Cytidine triphosphate + PA(i-12:0/a-17:0) => Pyrophosphate + CDP-DG(i-12:0/a-17:0); catalysed by Phosphatidate cytidylyltransferase 2 (CDS2)
5. CDP-DG(i-12:0/a-17:0) + Glycerol 3-phosphate => PGP(i-12:0/a-17:0) + Cytidine monophosphate; catalysed by CDP-diacylglycerol--glycerol-3-phosphate 3-phosphatidyltransferase, mitochondrial (PGS1)

Proteins
Glycerol-3-phosphate dehydrogenase [NAD(+)], cytoplasmic (GPD1, P21695); 1-Acyl-sn-glycerol-3-phosphate acyltransferase epsilon (AGPAT5, Q9NUQ2); Phosphatidate cytidylyltransferase 2 (CDS2, O95674); CDP-diacylglycerol--glycerol-3-phosphate 3-phosphatidyltransferase, mitochondrial (PGS1, Q32NB8); Phosphatidylglycerophosphatase and protein-tyrosine phosphatase 1 (PTPMT1, Q8WUK0); Cardiolipin synthase (CRLS1, Q9UJA2); Glycerol-3-phosphate acyltransferase

Genes in the diagram
GPAM

Metabolites
Anteisoheptadecanoyl-CoA; CDP-DG(i-12:0/a-17:0); CDP-DG(i-18:0/18:2(9Z,11Z)); Coenzyme A; Cytidine monophosphate; Cytidine triphosphate; Dihydroxyacetone phosphate; Glycerol 3-phosphate; Hydrogen Ion; Isododecanoyl-CoA; LysoPA(i-12:0/0:0); NAD; NADH; PA(i-12:0/a-17:0); PG(16:0/16:0); PGP(i-12:0/a-17:0); Phosphate; Pyrophosphate; Water

References
PMID 16678169, PMID 21173190, PMID 22409430, PMID 16460752, PMID 24549054, PMID 7772607, PMID 14702039, PMID 17974005